A KEGG organism pathway
Organism: Acinetobacter sp. Ac-14 (Prokaryotes > Bacteria > other Gammaproteobacteria > Acinetobacter)
Genes are placed on KEGG's reference pathway by orthology. The organism may not use every step.
Only part of this genome's gene assignments is listed here.

Reactions:
Salicylate => Catechol. Salicylate + Oxygen + NADH + H+ <=> Catechol + CO2 + NAD+ + H2O (R00818, EC 1.14.13.1). Catalysed by salicylate hydroxylase: salA (IOD65_07505).

The pathway described above: Dioxin degradation - Acinetobacter sp. Ac-14
KEGG pathway acic00621
Class: Metabolism > Xenobiotics biodegradation and metabolism
